One subsystem of AGORA2 Ureaplasma urealyticum serovar 12 str ATCC 33696, a genome-scale metabolic model of Ureaplasma urealyticum serovar 12 str ATCC 33696, version 2.01: 10 reactions and 10 genes.

1. NAD Kinase, EC 2.7.1.23
   ATP + NAD+ => ADP + H+ + NADP+  (cytosol)
   Genes: UUR12_RS00290
   Rhea 18632; KEGG R00104; MetaNetX MNXR101882

2. NAD kinase (dTTP), EC 2.7.1.23
   dTTP + NAD+ => dTDP + H+ + NADP+  (cytosol)
   Genes: UUR12_RS00290
   MetaNetX MNXR94325

3. nicotinamide-nucleotide adenylyltransferase, EC 2.7.7.1, 2.7.7.18
   ATP + H+ + NMN => NAD+ + Diphosphate  (cytosol)
   Genes: WP_004027053.1 or UUR12_RS02015
   Rhea 21363; KEGG R00137; MetaNetX MNXR95841

4. NMN phosphatase, EC 3.1.3.2
   ADP + H+ + NMN => ATP + N-Ribosylnicotinamide  (cytosol)
   Genes: UUR12_RS03265
   MetaNetX MNXR4644

5. Purine-Nucleoside Phosphorylase, EC 2.4.2.-, 2.4.2.1
   phosphate + N-Ribosylnicotinamide <=> H+ + Nicotinamide + alpha-D-Ribose 1-phosphate  (cytosol)
   Genes: UUR12_RS02855 or WP_004026174.1
   KEGG R02294; MetaNetX MNXR103048

6. nucleotide phosphatase, EC 2.4.2.1
   H+ + Nicotinate + alpha-D-Ribose 1-phosphate <=> Nicotinate D-ribonucleoside + phosphate  (cytosol)
   Genes: UUR12_RS02855 or WP_004026174.1
   MetaNetX MNXR3856

7. NAD synthase (nh3), EC 6.3.1.5, 6.3.5.1
   ATP + Deamino-NAD+ + Ammonium => AMP + H+ + NAD+ + Diphosphate  (cytosol)
   Genes: 550747.4.390.peg
   Rhea 21191; KEGG R00189; MetaNetX MNXR101897

8. NAPRTase, EC 2.4.2.11
   H+ + Nicotinate + 5-Phospho-alpha-D-ribose 1-diphosphate => Nicotinate D-ribonucleotide + Diphosphate  (cytosol)
   Genes: UUR12_RS02830 or WP_004025729.1
   MetaNetX MNXR101910

9. Nicotinate-Nucleotide Adenylyltransferase, EC 2.7.7.1, 2.7.7.18
   ATP + H+ + Nicotinate D-ribonucleotide => Deamino-NAD+ + Diphosphate  (cytosol)
   Genes: 550747.4.380_4.peg
   Rhea 22863; KEGG R03005; MetaNetX MNXR101978

10. Nicotinate-nucleotide dimethylbenzimidazole phosphoribosyltransferase, EC 2.4.2.21
   5,6-Dimethylbenzimidazole + Nicotinate D-ribonucleotide => N1-(5-Phospho-alpha-D-ribosyl)-5,6-dimethylbenzimidazole + H+ + Nicotinate  (cytosol)
   MetaNetX MNXR3837

Genes: UUR12_RS00290, 550747.4.390.peg, UUR12_RS02830, WP_004025729.1, WP_004027053.1, UUR12_RS02015, UUR12_RS03265, 550747.4.380_4.peg, UUR12_RS02855, WP_004026174.1

Subsystem: NAD metabolism